filtered-Reactions.tbl (DriesClose/Validation-PaRMMoSaHN): erythritol biosynthesis II
Organism: an organism or community that the file does not name
4 reactions and 3 genes.

reaction | equation | compartment | EC | gene rule | PMID
rxn00536_c0: Ethanol:NADP+ oxidoreductase | NADP + Ethanol <=> H+ + NADPH + Acetaldehyde | cytosol | 1.1.1.2 | NOEMGP_01005 or NOEMGP_01010 or NOEMGP_06640 | -
rxn00765_c0: Glycerol:NADP+ oxidoreductase | NADP + Glycerol <=> H+ + NADPH + D-Glyceraldehyde | cytosol | 1.1.1.2 | NOEMGP_01005 or NOEMGP_01010 or NOEMGP_06640 | -
rxn01939_c0: indole-3-ethanol:NADP+ oxidoreductase | NADP + Tryptophol <=> H+ + NADPH + Indoleacetaldehyde | cytosol | 1.1.1.2 | NOEMGP_01005 or NOEMGP_01010 or NOEMGP_06640 | -
rxn03546_c0: 6-Hydroxyhexanoate:NADP+ oxidoreductase | NADP + 6-Hydroxyhexanoate <=> H+ + NADPH + 6-Oxohexanoate | cytosol | 1.1.1.2 | NOEMGP_01005 or NOEMGP_01010 or NOEMGP_06640 | -